Lipid & Cell Wall Metabolism in an organism that the file does not name
Subsystem of Published model iAF692, a genome-scale metabolic model of an organism that the file does not name. It holds 28 reactions and 18 genes.
The model file names no subsystems; reactions are grouped by the subsystem or pathway that their identifiers have in BiGG, VMH, KEGG or MetaCyc, so a group may be only a fragment of its pathway.

1. diphosphomevalonate decarboxylase 2
   (R)-5-Diphosphomevalonate + H+ → CO2 + methyl-3-hydroxyl diphosphate  (cytosol)

2. dimethylallyltranstransferase (3-hydroxy)
   Isopentenyl diphosphate + methyl-3-hydroxyl diphosphate → 3-hydroxy-geranyl diphsophate + Diphosphate  (cytosol)
   Genes: Mbar_A1417

3. geranyltranstransferase (3-hydroxy)
   3-hydroxy-geranyl diphsophate + Isopentenyl diphosphate → 3-hydroxy-farnesyl diphosphate + Diphosphate  (cytosol)
   Genes: Mbar_A1417 or Mbar_A2346 or Mbar_A1074 or Mbar_A0263

4. farnesyltranstransferase (3-hyroxy)
   3-hydroxy-farnesyl diphosphate + Isopentenyl diphosphate → 3-hydroxy-geranylgeranyl diphosphate + Diphosphate  (cytosol)
   Genes: Mbar_A0394 or Mbar_A2346 or Mbar_A1074 or Mbar_A0263

5. 2-O-(3-hydroxy)geranyl-3-O-geranyl-sn-glycerol synthase
   3-hydroxy-geranylgeranyl diphosphate + (S)-3-O-geranylgeranylglyceryl phosphate → 2-O-(3'-hydroxy)geranyl-3-O-geranyl-sn-glycerol + Diphosphate  (cytosol)

6. CDP-2-O-(3'-hydroxy)geranyl-3-O-geranyl-sn-glycerol synthase
   2-O-(3'-hydroxy)geranyl-3-O-geranyl-sn-glycerol + CTP + H+ → CDP-2-O-(3'-hydroxy)geranyl-3-O-geranyl-sn-glycerol + Diphosphate  (cytosol)

7. CDP-alcohol phosphatidyltransferase (glycerol 1-phosphate) (hydroxy)
   CDP-2-O-(3'-hydroxy)geranyl-3-O-geranyl-sn-glycerol + Glycerol 1-phosphate → 2-O-(3'-hydroxy)geranyl-3-O-geranyl-sn-glycerol-1-phospho-3'-sn-glycerol phosphate + CMP + H+  (cytosol)
   Genes: Mbar_A1250

8. digeranyl-sn-glycerol-1-phospho-3'-sn-glycerol phosphatase (hydroxy)
   2-O-(3'-hydroxy)geranyl-3-O-geranyl-sn-glycerol-1-phospho-3'-sn-glycerol phosphate + H2O → 2-O-(3'-hydroxy)geranyl-3-O-geranyl-sn-glycerol-1-phospho-3'-sn-glycerol + Phosphate  (cytosol)
   Genes: Mbar_A3582

9. hydroxyarchaetidylglycerol hydrogenase
   2-O-(3'-hydroxy)geranyl-3-O-geranyl-sn-glycerol-1-phospho-3'-sn-glycerol + 7 H+ + 7 NADPH → 2-O-(3'-hydroxy)phytanyl-3-O-phytanyl-sn-glycerol-1-phospho-3'-sn-glycerol + 7 NADP+  (cytosol)
   Genes: Mbar_A1604 or Mbar_A1602 or Mbar_A1603 or Mbar_A3422

10. CDP-2-O-(3'-hydroxy)geranyl-3-O-geranyl-sn-glyceroserine O-archaetidyltransferase
   CDP-2-O-(3'-hydroxy)geranyl-3-O-geranyl-sn-glycerol + L-Serine → 2-O-(3'-hydroxy)geranyl-3-O-geranyl-sn-glyceroserine + CMP + H+  (cytosol)
   Genes: Mbar_A0874

11. hydroxyarchaetidylserine hydrogenase
   2-O-(3'-hydroxy)geranyl-3-O-geranyl-sn-glyceroserine + 7 H+ + 7 NADPH → 2-O-(3'-hydroxy)phytanyl-3-O-phytanyl-sn-glycero-l-phosphoserine + 7 NADP+  (cytosol)
   Genes: Mbar_A1604 or Mbar_A1602 or Mbar_A1603 or Mbar_A3422

12. hydroxyarchaetidylserine decarboxylase
   2-O-(3'-hydroxy)phytanyl-3-O-phytanyl-sn-glycero-l-phosphoserine + H+ → 2-O-(3'-hydroxy)phytanyl-3-O-phytanyl-sn-glycero-l-phosphoethanolamine + CO2  (cytosol)
   Genes: Mbar_A0875

13. CDP-digeranyl-sn-glycero-myo-inositol 3-phosphatidyltransferase (3' hydroxy)
   CDP-2-O-(3'-hydroxy)geranyl-3-O-geranyl-sn-glycerol + myo-Inositol → 2-O-(3'hydroxy)geranyl-3-O-geranyl-sn-glycero-1-phospho-myo-inositol + CMP + H+  (cytosol)
   Genes: Mbar_A1498

14. hydroxyarchaetidylinositol hydrogenase
   2-O-(3'hydroxy)geranyl-3-O-geranyl-sn-glycero-1-phospho-myo-inositol + 7 H+ + 7 NADPH → 2-O-(3'-hydroxyl)phytanyl-3-O-phytanyl-sn-glycero-1-phospho-myo-inositol + 7 NADP+  (cytosol)
   Genes: Mbar_A1604 or Mbar_A1602 or Mbar_A1603 or Mbar_A3422

15. glycerol-1-phosphate dehydrogenase (NAD)
   Dihydroxyacetone phosphate + H+ + NADH ⇌ Glycerol 1-phosphate + NAD+  (cytosol)
   Genes: Mbar_A0291

16. CDP-alcohol phosphatidyltransferase (glycerol 1-phosphate)
   CDP-2,3-digeranylgeranyl-sn-glycerol + Glycerol 1-phosphate → CMP + 2,3-di-O-geranyl-sn-glycerol-1-phospho-3'-sn-glycerol phosphate + H+  (cytosol)
   Genes: Mbar_A1250

17. digeranyl-sn-glycerol-1-phospho-3'-sn-glycerol phosphatase
   2,3-di-O-geranyl-sn-glycerol-1-phospho-3'-sn-glycerol phosphate + H2O → 2,3-di-O-geranyl-sn-glycerol-1-phospho-3'-sn-glycerol + Phosphate  (cytosol)
   Genes: Mbar_A3582

18. archaetidylglycerol hydrogenase
   2,3-di-O-geranyl-sn-glycerol-1-phospho-3'-sn-glycerol + 8 H+ + 8 NADPH → 2,3-di-O-phytanyl-sn-glycerol-1-phospho-3'-sn-glycerol + 8 NADP+  (cytosol)
   Genes: Mbar_A1604 or Mbar_A1602 or Mbar_A1603 or Mbar_A3422

19. geranylgeranylglyceryl phosphate synthase
   Geranylgeranyl diphosphate + Glycerol 1-phosphate → (S)-3-O-geranylgeranylglyceryl phosphate + Diphosphate  (cytosol)
   Genes: Mbar_A0675

20. digeranylgeranylglyceryl phosphate synthase
   Geranylgeranyl diphosphate + (S)-3-O-geranylgeranylglyceryl phosphate → digeranylgeranylglyceryl phosphate + Diphosphate  (cytosol)

21. CDP-2,3-di-O-geranylgeranyl-sn-glycerol synthase
   CTP + digeranylgeranylglyceryl phosphate + H+ → CDP-2,3-digeranylgeranyl-sn-glycerol + Diphosphate  (cytosol)

22. CDP-2,3-di-O-geranylgeranyl-sn-glyceroserine O-archaetidyltransferase
   CDP-2,3-digeranylgeranyl-sn-glycerol + L-Serine → CMP + 2,3-di-O-geranylgeranyl-sn-glyceroserine + H+  (cytosol)
   Genes: Mbar_A0874

23. archaetidylserine hydrogenase
   2,3-di-O-geranylgeranyl-sn-glyceroserine + 8 H+ + 8 NADPH → 2,3-O-phytanyl-sn-glycero-1-phosphoserine + 8 NADP+  (cytosol)
   Genes: Mbar_A1604 or Mbar_A1602 or Mbar_A1603 or Mbar_A3422

24. archaetidylserine decarboxylase
   2,3-O-phytanyl-sn-glycero-1-phosphoserine + H+ → CO2 + 2,3-O-phytanyl-sn-glycero-1-phosphoethanolamine  (cytosol)
   Genes: Mbar_A0875

25. CDP-digeranyl-sn-glycero-myo-inositol 3-phosphatidyltransferase
   CDP-2,3-digeranylgeranyl-sn-glycerol + myo-Inositol → CMP + 2,3-di-O-geranyl-sn-glycero-1-phospho-myo-inositol + H+  (cytosol)
   Genes: Mbar_A1498

26. archaetidylinositol hydrogenase
   2,3-di-O-geranyl-sn-glycero-1-phospho-myo-inositol + 8 H+ + 8 NADPH → 2,3-O-phytanyl-sn-glycero-1-phospho-myo-inositol + 8 NADP+  (cytosol)
   Genes: Mbar_A1604 or Mbar_A1602 or Mbar_A1603 or Mbar_A3422

27. archaeatidylinositol N-acetylglucosaminyltransferase
   2,3-O-phytanyl-sn-glycero-1-phospho-myo-inositol + UDP-N-acetyl-D-glucosamine → N-Acetyl-D-glucosaminyl archaetidylinositol + H+ + UDP  (cytosol)
   Genes: Mbar_A1731

28. N-acetylglucosaminylarchaeatidylinositol deacetylase
   N-Acetyl-D-glucosaminyl archaetidylinositol + H2O → Acetate + glucosaminyl archaetidyl-myo-inositol  (cytosol)
   Genes: Mbar_A0408